Pyrimidine synthesis in Escherichia coli DEC2E
Subsystem of AGORA2 Escherichia coli DEC2E, a genome-scale metabolic model of Escherichia coli DEC2E, version 2.01. It holds 22 reactions and 21 genes.

1. Carbamoyl-Phosphate Synthase (Glutamine-Hydrolysing) (CBPS), EC 6.3.5.5
   2 ATP + L-glutamine + H2O + Bicarbonate => 2 ADP + Carbamoyl phosphate + L-glutamate + 2 H+ + phosphate  (cytosol)
   Genes: 868142.3.70_4.peg or 868142.3.71_1.peg

2. aspartate carbamoyltransferase (ASPCT), EC 2.1.3.2
   L-aspartate + Carbamoyl phosphate => N-Carbamoyl-L-aspartate + H+ + phosphate  (cytosol)
   Genes: 868142.3.4590_5.peg

3. Dihydroorotase (DHORTS), EC 3.5.2.3
   (S)-dihydroorotate + H2O <=> N-Carbamoyl-L-aspartate + H+  (cytosol)
   Genes: 868142.3.809_6.peg

4. CTP Synthase (Glutamine) (CTPS2), EC 6.3.4.2
   ATP + L-glutamine + H2O + UTP => ADP + CTP + L-glutamate + 2 H+ + phosphate  (cytosol)
   Genes: 868142.3.2759_19.peg

5. dihydroorotic acid (menaquinone-8) (DHORD5), EC 1.3.5.2
   (S)-dihydroorotate + Menaquinone 8 => Menaquinol 8 + Orotate  (cytosol)
   Genes: BD19_RS18800

6. Orotidine-5-phosphate pyrophosphate phosphoribosyltransferase (OROTPT), EC 2.4.2.10
   Orotate + 5-Phospho-alpha-D-ribose 1-diphosphate => Orotidine 5-phosphate + Diphosphate  (cytosol)
   Genes: 868142.3.3776_13.peg

7. Orotidine-5-Phosphate Decarboxylase (OMPDC), EC 4.1.1.23
   H+ + Orotidine 5-phosphate => CO2 + UMP  (cytosol)
   Genes: 868142.3.1129_14.peg

8. Uridine Kinase (ATP:Uridine) (URIK1), EC 2.7.1.213, 2.7.1.48
   ATP + Uridine => ADP + H+ + UMP  (cytosol)
   Genes: BD19_RS13180 or WP_001295424.1 or (WP_000808354.1 or BD19_RS09265)

9. cytidine kinase (dCTP:Cytidine) (URIK10), EC 2.7.1.48
   Cytidine + dCTP => CMP + dCDP + H+  (cytosol)
   Genes: BD19_RS13180 or (BD19_RS09265 or WP_000808354.1)

10. cytidine kinase (dUTP:Cytidine) (URIK11), EC 2.7.1.48
   Cytidine + dUTP => CMP + dUDP + H+  (cytosol)
   Genes: BD19_RS13180 or (WP_000808354.1 or BD19_RS09265)

11. cytidine kinase (dATP:Cytidine) (URIK12), EC 2.7.1.48
   Cytidine + dATP => CMP + dADP + H+  (cytosol)
   Genes: BD19_RS13180 or (WP_000808354.1 or BD19_RS09265)

12. cytidine kinase (dGTP:Cytidine) (URIK13), EC 2.7.1.48
   Cytidine + dGTP => CMP + dGDP + H+  (cytosol)
   Genes: BD19_RS13180 or (BD19_RS09265 or WP_000808354.1)

13. cytidine kinase (dTTP:Cytidine) (URIK14), EC 2.7.1.48
   Cytidine + dTTP => CMP + dTDP + H+  (cytosol)
   Genes: BD19_RS13180 or (BD19_RS09265 or WP_000808354.1)

14. uridine kinase (GTP:Uridine) (URIK2), EC 2.7.1.48
   GTP + Uridine => GDP + H+ + UMP  (cytosol)
   Genes: BD19_RS13180 or WP_001295424.1 or (BD19_RS09265 or WP_000808354.1)

15. uridine kinase (ITP:Uridine) (URIK3), EC 2.7.1.48
   ITP(3-) + Uridine => H+ + IDP(3-) + UMP  (cytosol)
   Genes: BD19_RS13180 or WP_001295424.1 or (WP_000808354.1 or BD19_RS09265)

16. uridine kinase (UTP:Uridine) (URIK4), EC 2.7.1.48
   Uridine + UTP => H+ + UDP + UMP  (cytosol)
   Genes: BD19_RS13180 or (BD19_RS09265 or WP_000808354.1)

17. uridine kinase (dCTP:Uridine) (URIK5), EC 2.7.1.48
   dCTP + Uridine => dCDP + H+ + UMP  (cytosol)
   Genes: BD19_RS13180 or (WP_000808354.1 or BD19_RS09265)

18. uridine kinase (dUTP:Uridine) (URIK6), EC 2.7.1.48
   dUTP + Uridine => dUDP + H+ + UMP  (cytosol)
   Genes: BD19_RS13180 or (BD19_RS09265 or WP_000808354.1)

19. uridine kinase (dATP:Uridine) (URIK7), EC 2.7.1.48
   dATP + Uridine => dADP + H+ + UMP  (cytosol)
   Genes: BD19_RS13180 or (WP_000808354.1 or BD19_RS09265)

20. uridine kinase (dGTP:Uridine) (URIK8), EC 2.7.1.48
   dGTP + Uridine => dGDP + H+ + UMP  (cytosol)
   Genes: BD19_RS13180 or (WP_000808354.1 or BD19_RS09265)

21. uridine kinase (dTTP:Uridine) (URIK9), EC 2.7.1.48
   dTTP + Uridine => dTDP + H+ + UMP  (cytosol)
   Genes: BD19_RS13180 or (WP_000808354.1 or BD19_RS09265)

22. yUMP synthetase (YUMPS), EC 4.2.1.70
   alpha-D-Ribose 5-phosphate + uracil <=> H2O + Pseudouridine 5-phosphate  (cytosol)
   Genes: (BD19_RS11560 and BD19_RS06980) or ((BD19_RS18255 or WP_000846329.1) and BD19_RS10185 and BD19_RS12200 and BD19_RS23295 and BD19_RS17090 and BD19_RS17850)

Genes: 868142.3.4590_5.peg, 868142.3.70_4.peg, 868142.3.71_1.peg, 868142.3.2759_19.peg, BD19_RS18800, 868142.3.809_6.peg, 868142.3.1129_14.peg, 868142.3.3776_13.peg, BD19_RS13180, WP_001295424.1, WP_000808354.1, BD19_RS09265, BD19_RS11560, BD19_RS06980, BD19_RS18255, WP_000846329.1, BD19_RS10185, BD19_RS12200, BD19_RS23295, BD19_RS17090, BD19_RS17850